MegaModel for ASV00007 from 2 GCFs (ModelSEED/ProjectNotebooks): Reactions with no subsystem
Organism: an organism or community that the file does not name
7 reactions and 10 genes.

reaction | equation | compartment | EC | gene rule | PMID
AMID5: amidase | Acrylamide + H2O => acrylate + Ammonium | cytosol | 3.5.1.4 | Akkermansia_muciniphila_YL44__.RAST.CDS.1472 | -
CMLDC: 4-carboxymuconolactone decarboxylase | 2-Carboxy-2,5-dihydro-5-oxofuran-2-acetate + H+ => 5-Oxo-4,5-dihydrofuran-2-acetate + CO2 | cytosol | 4.1.1.44 | Akkermansia_muciniphila_YL44__.RAST.CDS.1099 | -
PRODTHLOX: NADPH protein-disulfide oxidoreductase | Protein dithiol + NADP+ <=> Protein disulfide + H+ + NADPH | cytosol | - | Akkermansia_muciniphila_YL44__.RAST.CDS.1985 | -
SGAT: Stearoyl-glycerol-3-phosphate O-acyltransferase | Glycerol 3-phosphate + Stearoyl-CoA (n-C18:0CoA) => 1-octadecanoyl-sn-glycerol 3-phosphate + CoA | cytosol | - | Akkermansia_muciniphila_YL44__.RAST.CDS.1907 and Akkermansia_muciniphila_YL44__.RAST.CDS.2578 | -
r0775: Formamidopyrimidine Nucleoside Triphosphate 7, 8-8, 9-Dihydrolase | Formamidopyrimidine nucleoside triphosphate + H2O => 2,5-Diaminopyrimidine nucleoside triphosphate + Formate + H+ | cytosol | 3.5.4.16 | Akkermansia_muciniphila_YL44__.RAST.CDS.1707 | -
AHSERL3: O-Acetyl-L-homoserine acetate-lyase | Reduced thioredoxin + thiosulfate(2-) + O-Acetyl-L-homoserine <=> Sulfite + Oxidized thioredoxin + Acetate + H+ + L-homocysteine | cytosol | 2.5.1.49 | Akkermansia_muciniphila_YL44__.RAST.CDS.2570 or Akkermansia_muciniphila_YL44__.RAST.CDS.1323 | -
TRDOXOX: Peptide-methionine thioredoxin-disulfide S-oxidoreductase | Peptide-L-methionine + H2O + Oxidized thioredoxin <=> Peptide-L-methionine (R)-S-oxide + Reduced thioredoxin | cytosol | - | Akkermansia_muciniphila_YL44__.RAST.CDS.536 or Akkermansia_muciniphila_YL44__.RAST.CDS.20 | -

Genes: Akkermansia_muciniphila_YL44__.RAST.CDS.2570, Akkermansia_muciniphila_YL44__.RAST.CDS.1323, Akkermansia_muciniphila_YL44__.RAST.CDS.1472, Akkermansia_muciniphila_YL44__.RAST.CDS.1099, Akkermansia_muciniphila_YL44__.RAST.CDS.1985, Akkermansia_muciniphila_YL44__.RAST.CDS.1907, Akkermansia_muciniphila_YL44__.RAST.CDS.2578, Akkermansia_muciniphila_YL44__.RAST.CDS.536, Akkermansia_muciniphila_YL44__.RAST.CDS.20, Akkermansia_muciniphila_YL44__.RAST.CDS.1707